ecModel_batch (SysBioChalmers/EnzymeConstrained_humanModels): Transport reactions (part 9 of 27)
Organism: Homo sapiens
5462 reactions and 575 genes.

reaction | equation | compartment | EC | gene rule | PMID
HMR_6048 | butyrate [extracellular] + L-lactate [cytosol] -> butyrate [cytosol] + L-lactate [extracellular] | several | - | SLC16A8 or SLC16A6 or SLC16A7 or SLC16A3 or SLC16A1 or SLC16A4 or SLC16A5 or ENSG00000281917 | -
HMR_6019 | butyrate [cytosol] + pyruvate [extracellular] -> butyrate [extracellular] + pyruvate [cytosol] | several | - | SLC16A8 or SLC16A6 or SLC16A7 or SLC16A3 or SLC16A1 or SLC16A4 or SLC16A5 or ENSG00000281917 | -
BUTt2r: Butyrate Transport via Proton Symport, Reversible | butyrate [extracellular] + H+ [extracellular] -> butyrate [cytosol] + H+ [cytosol] | several | - | SLC16A1 or ENSG00000281917 | -
HMR_6043 | butyrate [cytosol] + propanoate [extracellular] -> butyrate [extracellular] + propanoate [cytosol] | several | - | SLC16A8 or SLC16A6 or SLC16A7 or SLC16A3 or SLC16A1 or SLC16A4 or SLC16A5 or ENSG00000281917 | -
HMR_6019_REV: (reversible) | butyrate [extracellular] + pyruvate [cytosol] -> butyrate [cytosol] + pyruvate [extracellular] | several | - | SLC16A8 or SLC16A6 or SLC16A7 or SLC16A3 or SLC16A1 or SLC16A4 or SLC16A5 or ENSG00000281917 | -
HMR_6051 | butyrate [cytosol] + retinoate [extracellular] -> butyrate [extracellular] + retinoate [cytosol] | several | - | SLC16A8 or SLC16A6 or SLC16A7 or SLC16A3 or SLC16A1 or SLC16A4 or SLC16A5 or ENSG00000281917 | -
HMR_6039_REV: (reversible) | butyrate [extracellular] + formate [cytosol] -> butyrate [cytosol] + formate [extracellular] | several | - | SLC16A8 or SLC16A6 or SLC16A7 or SLC16A3 or SLC16A1 or SLC16A4 or SLC16A5 or ENSG00000281917 | -
BUTt2m: Butyrate Mitochondrial Transport via Proton Symport, Reversible | butyrate [cytosol] + H+ [cytosol] -> H+ [mitochondria] + butyrate [mitochondria] | several | - | SLC16A1 or ENSG00000281917 | -
BUTt2m_REV: Butyrate Mitochondrial Transport via Proton Symport, Reversible (reversible) | H+ [mitochondria] + butyrate [mitochondria] -> butyrate [cytosol] + H+ [cytosol] | several | - | SLC16A1 or ENSG00000281917 | -
HMR_6027_REV: (reversible) | AKG [extracellular] + butyrate [cytosol] -> AKG [cytosol] + butyrate [extracellular] | several | - | SLC16A8 or SLC16A6 or SLC16A7 or SLC16A3 or SLC16A1 or SLC16A4 or SLC16A5 or ENSG00000281917 | -
HMR_9623: HMR 9623 | AKG [cytosol] + dehydroepiandrosterone sulfate [extracellular] -> AKG [extracellular] + dehydroepiandrosterone sulfate [cytosol] | several | - | SLC22A7 or SLC22A11 | -
HMR_6026_REV: (reversible) | AKG [extracellular] + L-lactate [cytosol] -> AKG [cytosol] + L-lactate [extracellular] | several | - | SLC16A8 or SLC16A6 or SLC16A7 or SLC16A3 or SLC16A1 or SLC16A4 or SLC16A5 or ENSG00000281917 | -
HMR_9624: HMR 9624 | AKG [cytosol] + estrone 3-sulfate [extracellular] -> AKG [extracellular] + estrone 3-sulfate [cytosol] | several | - | SLC22A7 or SLC22A11 | -
HMR_6028_REV: (reversible) | AKG [extracellular] + retinoate [cytosol] -> AKG [cytosol] + retinoate [extracellular] | several | - | SLC16A8 or SLC16A6 or SLC16A7 or SLC16A3 or SLC16A1 or SLC16A4 or SLC16A5 or ENSG00000281917 | -
HMR_4851 | AKG [cytosol] + succinate [mitochondria] -> AKG [mitochondria] + succinate [cytosol] | several | - | SLC25A10 | -
HMR_6289 | AKG [mitochondria] + H+ [cytosol] + isocitrate [cytosol] -> AKG [cytosol] + H+ [mitochondria] + isocitrate [mitochondria] | several | - | SLC25A1 | -
HMR_4852 | AKG [cytosol] + malate [mitochondria] -> AKG [mitochondria] + malate [cytosol] | several | - | SLC25A11 | -
HMR_6293 | AKG [mitochondria] + cis-aconitate [cytosol] + H+ [cytosol] -> AKG [cytosol] + cis-aconitate [mitochondria] + H+ [mitochondria] | several | - | SLC25A1 | -
HMR_6330 | AKG [cytosol] + Pi [mitochondria] -> AKG [mitochondria] + Pi [cytosol] | several | - | SLC25A10 | -
HMR_4851_REV: (reversible) | AKG [mitochondria] + succinate [cytosol] -> AKG [cytosol] + succinate [mitochondria] | several | - | SLC25A10 | -
HMR_6391 | AKG [cytosol] + GSH [mitochondria] -> AKG [mitochondria] + GSH [cytosol] | several | - | SLC25A11 | -
HMR_4852_REV: (reversible) | AKG [mitochondria] + malate [cytosol] -> AKG [cytosol] + malate [mitochondria] | several | - | SLC25A11 | -
HMR_0713 | AKG [cytosol] + isocitrate [peroxisome] -> AKG [peroxisome] + isocitrate [cytosol] | several | - | HIF1A | -
HMR_6290 | H+ [cytosol] + isocitrate [cytosol] + succinate [mitochondria] -> H+ [mitochondria] + isocitrate [mitochondria] + succinate [cytosol] | several | - | SLC25A1 | -
HMR_6277 | cis-aconitate [cytosol] + isocitrate [mitochondria] -> cis-aconitate [mitochondria] + isocitrate [cytosol] | several | - | SLC25A1 | -
HMR_6298 | cis-aconitate [mitochondria] + PEP [cytosol] -> cis-aconitate [cytosol] + PEP [mitochondria] | several | - | SLC25A1 | -
HMR_6276 | cis-aconitate [cytosol] + citrate [mitochondria] -> cis-aconitate [mitochondria] + citrate [cytosol] | several | - | SLC25A1 | -
r2377: Mitochondrial Carrier (Mc) Tcdb:2.A.29.7.2 | AKG [cytosol] + cis-aconitate [mitochondria] -> AKG [mitochondria] + cis-aconitate [cytosol] | several | - | SLC25A1 | -
HMR_6330_REV: (reversible) | AKG [mitochondria] + Pi [cytosol] -> AKG [cytosol] + Pi [mitochondria] | several | - | SLC25A10 | -
r1147: Mitochondrial Carrier (Mc) Tcdb:2.A.29.7.2 | AKG [cytosol] + isocitrate [mitochondria] -> AKG [mitochondria] + isocitrate [cytosol] | several | - | SLC25A1 | -
HMR_6391_REV: (reversible) | AKG [mitochondria] + GSH [cytosol] -> AKG [cytosol] + GSH [mitochondria] | several | - | SLC25A11 | -
r2373: Mitochondrial Carrier (Mc) Tcdb:2.A.29.7.2 | AKG [cytosol] + citrate [mitochondria] -> AKG [mitochondria] + citrate [cytosol] | several | - | SLC25A1 | -
r1147_REV: Mitochondrial Carrier (Mc) Tcdb:2.A.29.7.2 (reversible) | AKG [mitochondria] + isocitrate [cytosol] -> AKG [cytosol] + isocitrate [mitochondria] | several | - | SLC25A1 | -
HMR_6030_REV: (reversible) | 2-hydroxybutyrate [extracellular] + AKG [cytosol] -> 2-hydroxybutyrate [cytosol] + AKG [extracellular] | several | - | SLC16A8 or SLC16A6 or SLC16A7 or SLC16A3 or SLC16A1 or SLC16A4 or SLC16A5 or ENSG00000281917 | -
HMR_6297 | isocitrate [mitochondria] + PEP [cytosol] -> isocitrate [cytosol] + PEP [mitochondria] | several | - | SLC25A1 | -
HMR_6291 | H+ [cytosol] + isocitrate [cytosol] + malate [mitochondria] -> H+ [mitochondria] + isocitrate [mitochondria] + malate [cytosol] | several | - | SLC25A1 | -
r0913: Mitochondrial Carrier (Mc) Tcdb:2.A.29.7.2 | isocitrate [mitochondria] + malate [cytosol] -> isocitrate [cytosol] + malate [mitochondria] | several | - | SLC25A1 | -
HMR_6292 | H+ [cytosol] + isocitrate [cytosol] + oxalate [mitochondria] -> H+ [mitochondria] + isocitrate [mitochondria] + oxalate [cytosol] | several | - | SLC25A1 | -
r2375: Mitochondrial Carrier (Mc) Tcdb:2.A.29.7.2 | isocitrate [mitochondria] + succinate [cytosol] -> isocitrate [cytosol] + succinate [mitochondria] | several | - | SLC25A1 | -
HMR_6986 | isocitrate [cytosol] -> isocitrate [peroxisome] | several | - | - | -
HMR_6986_REV: (reversible) | isocitrate [peroxisome] -> isocitrate [cytosol] | several | - | - | -
HMR_4972_REV: (reversible) | citrate [mitochondria] + isocitrate [cytosol] -> citrate [cytosol] + isocitrate [mitochondria] | several | - | SLC25A1 | -
HMR_6287 | citrate [cytosol] + H+ [cytosol] + succinate [mitochondria] -> citrate [mitochondria] + H+ [mitochondria] + succinate [cytosol] | several | - | SLC25A1 | -
HMR_4971 | citrate [mitochondria] + PEP [cytosol] -> citrate [cytosol] + PEP [mitochondria] | several | - | SLC25A1 | -
HMR_6288 | citrate [cytosol] + H+ [cytosol] + oxalate [mitochondria] -> citrate [mitochondria] + H+ [mitochondria] + oxalate [cytosol] | several | - | SLC25A1 | -
CITtam_REV: Citrate Transport, Mitochondrial (reversible) | citrate [mitochondria] + malate [cytosol] -> citrate [cytosol] + malate [mitochondria] | several | 4.2.1.56 | SLC25A1 | -
CITtam: Citrate Transport, Mitochondrial | citrate [cytosol] + malate [mitochondria] -> citrate [mitochondria] + malate [cytosol] | several | 4.2.1.56 | SLC25A1 | -
r0915_REV: Mitochondrial Carrier (Mc) Tcdb:2.A.29.7.2 (reversible) | citrate [mitochondria] + succinate [cytosol] -> citrate [cytosol] + succinate [mitochondria] | several | - | SLC25A1 | -
r0915: Mitochondrial Carrier (Mc) Tcdb:2.A.29.7.2 | citrate [cytosol] + succinate [mitochondria] -> citrate [mitochondria] + succinate [cytosol] | several | - | SLC25A1 | -
HMR_4863 | succinate [cytosol] + sulfate [mitochondria] -> succinate [mitochondria] + sulfate [cytosol] | several | - | SLC25A10 | -
HMR_4854 | fumarate [cytosol] + succinate [mitochondria] -> fumarate [mitochondria] + succinate [cytosol] | several | - | SLC25A10 | -
HMR_3971 | fumarate [mitochondria] + Pi [cytosol] -> fumarate [cytosol] + Pi [mitochondria] | several | - | SLC25A10 | -
HMR_4855 | fumarate [cytosol] + malate [mitochondria] -> fumarate [mitochondria] + malate [cytosol] | several | - | SLC25A11 | -
HMR_4854_REV: (reversible) | fumarate [mitochondria] + succinate [cytosol] -> fumarate [cytosol] + succinate [mitochondria] | several | - | SLC25A10 | -
HMR_6521 | fumarate [cytosol] + thiosulfate [mitochondria] -> fumarate [mitochondria] + thiosulfate [cytosol] | several | - | SLC25A10 | -
HMR_4855_REV: (reversible) | fumarate [mitochondria] + malate [cytosol] -> fumarate [cytosol] + malate [mitochondria] | several | - | SLC25A11 | -
HMR_8741 | fumarate [cytosol] + sulfite [mitochondria] -> fumarate [mitochondria] + sulfite [cytosol] | several | - | SLC25A10 | -
HMR_6521_REV: (reversible) | fumarate [mitochondria] + thiosulfate [cytosol] -> fumarate [cytosol] + thiosulfate [mitochondria] | several | - | SLC25A10 | -
HMR_8742 | fumarate [cytosol] + sulfate [mitochondria] -> fumarate [mitochondria] + sulfate [cytosol] | several | - | SLC25A10 | -
HMR_8741_REV: (reversible) | fumarate [mitochondria] + sulfite [cytosol] -> fumarate [cytosol] + sulfite [mitochondria] | several | - | SLC25A10 | -
HMR_3971_REV: (reversible) | fumarate [cytosol] + Pi [mitochondria] -> fumarate [mitochondria] + Pi [cytosol] | several | - | SLC25A10 | -
HMR_8742_REV: (reversible) | fumarate [mitochondria] + sulfate [cytosol] -> fumarate [cytosol] + sulfate [mitochondria] | several | - | SLC25A10 | -
HMR_4867 | malate [cytosol] + sulfate [mitochondria] -> malate [mitochondria] + sulfate [cytosol] | several | - | SLC25A10 | -
HMR_4865 | malate [mitochondria] + Pi [cytosol] -> malate [cytosol] + Pi [mitochondria] | several | - | SLC25A10 | -
HMR_4868 | malate [cytosol] + sulfite [mitochondria] -> malate [mitochondria] + sulfite [cytosol] | several | - | SLC25A10 | -
HMR_6295 | cis-aconitate [cytosol] + H+ [cytosol] + malate [mitochondria] -> cis-aconitate [mitochondria] + H+ [mitochondria] + malate [cytosol] | several | - | SLC25A1 | -
r2378: Mitochondrial Carrier (Mc) Tcdb:2.A.29.7.2 | cis-aconitate [mitochondria] + succinate [cytosol] -> cis-aconitate [cytosol] + succinate [mitochondria] | several | - | SLC25A1 | -
HMR_6294 | cis-aconitate [cytosol] + H+ [cytosol] + succinate [mitochondria] -> cis-aconitate [mitochondria] + H+ [mitochondria] + succinate [cytosol] | several | - | SLC25A1 | -
r2379: Mitochondrial Carrier (Mc) Tcdb:2.A.29.7.2 | cis-aconitate [mitochondria] + malate [cytosol] -> cis-aconitate [cytosol] + malate [mitochondria] | several | - | SLC25A1 | -
HMR_6296 | cis-aconitate [cytosol] + H+ [cytosol] + oxalate [mitochondria] -> cis-aconitate [mitochondria] + H+ [mitochondria] + oxalate [cytosol] | several | - | SLC25A1 | -
r2380: Mitochondrial Carrier (Mc) Tcdb:2.A.29.7.2 | cis-aconitate [mitochondria] + oxalate [cytosol] -> cis-aconitate [cytosol] + oxalate [mitochondria] | several | - | SLC25A1 | -
HMR_6298_REV: (reversible) | cis-aconitate [cytosol] + PEP [mitochondria] -> cis-aconitate [mitochondria] + PEP [cytosol] | several | - | SLC25A1 | -
HMR_6276_REV: (reversible) | cis-aconitate [mitochondria] + citrate [cytosol] -> cis-aconitate [cytosol] + citrate [mitochondria] | several | - | SLC25A1 | -
r2377_REV: Mitochondrial Carrier (Mc) Tcdb:2.A.29.7.2 (reversible) | AKG [mitochondria] + cis-aconitate [cytosol] -> AKG [cytosol] + cis-aconitate [mitochondria] | several | - | SLC25A1 | -
HMR_6277_REV: (reversible) | cis-aconitate [mitochondria] + isocitrate [cytosol] -> cis-aconitate [cytosol] + isocitrate [mitochondria] | several | - | SLC25A1 | -
r2378_REV: Mitochondrial Carrier (Mc) Tcdb:2.A.29.7.2 (reversible) | cis-aconitate [cytosol] + succinate [mitochondria] -> cis-aconitate [mitochondria] + succinate [cytosol] | several | - | SLC25A1 | -
HMR_4864 | succinate [cytosol] + sulfite [mitochondria] -> succinate [mitochondria] + sulfite [cytosol] | several | - | SLC25A10 | -
HMR_4862 | Pi [cytosol] + succinate [mitochondria] -> Pi [mitochondria] + succinate [cytosol] | several | - | SLC25A10 | -
HMR_4862_REV: (reversible) | Pi [mitochondria] + succinate [cytosol] -> Pi [cytosol] + succinate [mitochondria] | several | - | SLC25A10 | -
HMR_4863_REV: (reversible) | succinate [mitochondria] + sulfate [cytosol] -> succinate [cytosol] + sulfate [mitochondria] | several | - | SLC25A10 | -
HMR_4871 | malonate [cytosol] + sulfate [mitochondria] -> malonate [mitochondria] + sulfate [cytosol] | several | - | SLC25A10 | -
HMR_4870 | malonate [mitochondria] + Pi [cytosol] -> malonate [cytosol] + Pi [mitochondria] | several | - | SLC25A10 | -
HMR_4872 | malonate [cytosol] + sulfite [mitochondria] -> malonate [mitochondria] + sulfite [cytosol] | several | - | SLC25A10 | -
HMR_4871_REV: (reversible) | malonate [mitochondria] + sulfate [cytosol] -> malonate [cytosol] + sulfate [mitochondria] | several | - | SLC25A10 | -
HMR_4870_REV: (reversible) | malonate [cytosol] + Pi [mitochondria] -> malonate [mitochondria] + Pi [cytosol] | several | - | SLC25A10 | -
HMR_4872_REV: (reversible) | malonate [mitochondria] + sulfite [cytosol] -> malonate [cytosol] + sulfite [mitochondria] | several | - | SLC25A10 | -
HMR_4864_REV: (reversible) | succinate [mitochondria] + sulfite [cytosol] -> succinate [cytosol] + sulfite [mitochondria] | several | - | SLC25A10 | -
HMR_4868_REV: (reversible) | malate [mitochondria] + sulfite [cytosol] -> malate [cytosol] + sulfite [mitochondria] | several | - | SLC25A10 | -
HMR_6522 | malate [cytosol] + thiosulfate [mitochondria] -> malate [mitochondria] + thiosulfate [cytosol] | several | - | SLC25A10 | -
HMR_4867_REV: (reversible) | malate [mitochondria] + sulfate [cytosol] -> malate [cytosol] + sulfate [mitochondria] | several | - | SLC25A10 | -
HMR_4865_REV: (reversible) | malate [cytosol] + Pi [mitochondria] -> malate [mitochondria] + Pi [cytosol] | several | - | SLC25A10 | -
HMR_6522_REV: (reversible) | malate [mitochondria] + thiosulfate [cytosol] -> malate [cytosol] + thiosulfate [mitochondria] | several | - | SLC25A10 | -
r0913_REV: Mitochondrial Carrier (Mc) Tcdb:2.A.29.7.2 (reversible) | isocitrate [cytosol] + malate [mitochondria] -> isocitrate [mitochondria] + malate [cytosol] | several | - | SLC25A1 | -
r2376: Mitochondrial Carrier (Mc) Tcdb:2.A.29.7.2 | isocitrate [mitochondria] + oxalate [cytosol] -> isocitrate [cytosol] + oxalate [mitochondria] | several | - | SLC25A1 | -
HMR_6297_REV: (reversible) | isocitrate [cytosol] + PEP [mitochondria] -> isocitrate [mitochondria] + PEP [cytosol] | several | - | SLC25A1 | -
r2375_REV: Mitochondrial Carrier (Mc) Tcdb:2.A.29.7.2 (reversible) | isocitrate [cytosol] + succinate [mitochondria] -> isocitrate [mitochondria] + succinate [cytosol] | several | - | SLC25A1 | -
r2376_REV: Mitochondrial Carrier (Mc) Tcdb:2.A.29.7.2 (reversible) | isocitrate [cytosol] + oxalate [mitochondria] -> isocitrate [mitochondria] + oxalate [cytosol] | several | - | SLC25A1 | -
HMR_6331_REV: (reversible) | oxalate [cytosol] + Pi [mitochondria] -> oxalate [mitochondria] + Pi [cytosol] | several | - | SLC25A10 | -
HMR_6331 | oxalate [mitochondria] + Pi [cytosol] -> oxalate [cytosol] + Pi [mitochondria] | several | - | SLC25A10 | -
r2374_REV: Mitochondrial Carrier (Mc) Tcdb:2.A.29.7.2 (reversible) | citrate [cytosol] + oxalate [mitochondria] -> citrate [mitochondria] + oxalate [cytosol] | several | - | SLC25A1 | -
r2380_REV: Mitochondrial Carrier (Mc) Tcdb:2.A.29.7.2 (reversible) | cis-aconitate [cytosol] + oxalate [mitochondria] -> cis-aconitate [mitochondria] + oxalate [cytosol] | several | - | SLC25A1 | -
r2379_REV: Mitochondrial Carrier (Mc) Tcdb:2.A.29.7.2 (reversible) | cis-aconitate [cytosol] + malate [mitochondria] -> cis-aconitate [mitochondria] + malate [cytosol] | several | - | SLC25A1 | -
HMR_4184No1: (No1) | 2 ferricytochrome C [mitochondria] + H2O [cytosol] + sulfite [cytosol] + 9.8853e-06 prot_P51687 [extracellular] -> 2 ferrocytochrome C [mitochondria] + 2 H+ [cytosol] + sulfate [cytosol] | several | - | SUOX | -
HMR_4971_REV: (reversible) | citrate [cytosol] + PEP [mitochondria] -> citrate [mitochondria] + PEP [cytosol] | several | - | SLC25A1 | -
r2373_REV: Mitochondrial Carrier (Mc) Tcdb:2.A.29.7.2 (reversible) | AKG [mitochondria] + citrate [cytosol] -> AKG [cytosol] + citrate [mitochondria] | several | - | SLC25A1 | -
HMR_4940_REV: (reversible) | GSH [mitochondria] + Pi [cytosol] -> GSH [cytosol] + Pi [mitochondria] | several | - | SLC25A10 | -
HMR_4940 | GSH [cytosol] + Pi [mitochondria] -> GSH [mitochondria] + Pi [cytosol] | several | - | SLC25A10 | -
HMR_1035 | GSH [cytosol] -> GSH [endoplasmic reticulum] | several | - | - | -
HMR_1035_REV: (reversible) | GSH [endoplasmic reticulum] -> GSH [cytosol] | several | - | - | -
r1530: ATP-Binding Cassette (ABC) Tcdb:3.A.1.208.15 | ATP [cytosol] + GSH [cytosol] + H2O [cytosol] -> ADP [cytosol] + GSH [extracellular] + H+ [cytosol] + Pi [cytosol] | several | 2.3.1.86 | ABCC5 | -
r2315: Resistance-Nodulation-Cell Division (Rnd) Tcdb:2.A.60.1.2 | GSH [cytosol] + HCO3- [cytosol] + 10-HETE [extracellular] -> 10-HETE [cytosol] + GSH [extracellular] + HCO3- [extracellular] | several | - | SLCO2A1 | -
HMR_6044 | propanoate [cytosol] + retinoate [extracellular] -> propanoate [extracellular] + retinoate [cytosol] | several | - | SLC16A8 or SLC16A6 or SLC16A7 or SLC16A3 or SLC16A1 or SLC16A4 or SLC16A5 or ENSG00000281917 | -
HMR_6037 | formate [cytosol] + propanoate [extracellular] -> formate [extracellular] + propanoate [cytosol] | several | - | SLC16A8 or SLC16A6 or SLC16A7 or SLC16A3 or SLC16A1 or SLC16A4 or SLC16A5 or ENSG00000281917 | -
HMR_6016_REV: (reversible) | formate [extracellular] + pyruvate [cytosol] -> formate [cytosol] + pyruvate [extracellular] | several | - | SLC16A8 or SLC16A6 or SLC16A7 or SLC16A3 or SLC16A1 or SLC16A4 or SLC16A5 or ENSG00000281917 | -
HMR_8670 | 2 chloride [extracellular] + formate [cytosol] -> 2 chloride [cytosol] + formate [extracellular] | several | - | SLC26A6 | -
HMR_6037_REV: (reversible) | formate [extracellular] + propanoate [cytosol] -> formate [cytosol] + propanoate [extracellular] | several | - | SLC16A8 or SLC16A6 or SLC16A7 or SLC16A3 or SLC16A1 or SLC16A4 or SLC16A5 or ENSG00000281917 | -
HMR_4944 | formate [cytosol] -> formate [mitochondria] | several | - | SLC19A1 | -
HMR_4944_REV: (reversible) | formate [mitochondria] -> formate [cytosol] | several | - | SLC19A1 | -
HMR_4942 | formate [cytosol] -> formate [endoplasmic reticulum] | several | - | SLC19A1 | -
HMR_4942_REV: (reversible) | formate [endoplasmic reticulum] -> formate [cytosol] | several | - | SLC19A1 | -
HMR_6038_REV: (reversible) | formate [cytosol] + L-lactate [extracellular] -> formate [extracellular] + L-lactate [cytosol] | several | - | SLC16A8 or SLC16A6 or SLC16A7 or SLC16A3 or SLC16A1 or SLC16A4 or SLC16A5 or ENSG00000281917 | -
HMR_6040_REV: (reversible) | formate [extracellular] + retinoate [cytosol] -> formate [cytosol] + retinoate [extracellular] | several | - | SLC16A8 or SLC16A6 or SLC16A7 or SLC16A3 or SLC16A1 or SLC16A4 or SLC16A5 or ENSG00000281917 | -
HMR_6049 | L-lactate [cytosol] + retinoate [extracellular] -> L-lactate [extracellular] + retinoate [cytosol] | several | - | SLC16A8 or SLC16A6 or SLC16A7 or SLC16A3 or SLC16A1 or SLC16A4 or SLC16A5 or ENSG00000281917 | -
HMR_5998 | H+ [extracellular] + L-lactate [extracellular] -> H+ [cytosol] + L-lactate [cytosol] | several | - | SLC16A8 or SLC16A6 or SLC16A7 or SLC16A3 or SLC16A1 or SLC16A4 or SLC16A5 or ENSG00000281917 | -
HMR_6018 | L-lactate [cytosol] + pyruvate [extracellular] -> L-lactate [extracellular] + pyruvate [cytosol] | several | - | SLC16A8 or SLC16A6 or SLC16A7 or SLC16A3 or SLC16A1 or SLC16A4 or SLC16A5 or ENSG00000281917 | -
HMR_6018_REV: (reversible) | L-lactate [extracellular] + pyruvate [cytosol] -> L-lactate [cytosol] + pyruvate [extracellular] | several | - | SLC16A8 or SLC16A6 or SLC16A7 or SLC16A3 or SLC16A1 or SLC16A4 or SLC16A5 or ENSG00000281917 | -
HMR_6042 | L-lactate [cytosol] + propanoate [extracellular] -> L-lactate [extracellular] + propanoate [cytosol] | several | - | SLC16A8 or SLC16A6 or SLC16A7 or SLC16A3 or SLC16A1 or SLC16A4 or SLC16A5 or ENSG00000281917 | -
HMR_6042_REV: (reversible) | L-lactate [extracellular] + propanoate [cytosol] -> L-lactate [cytosol] + propanoate [extracellular] | several | - | SLC16A8 or SLC16A6 or SLC16A7 or SLC16A3 or SLC16A1 or SLC16A4 or SLC16A5 or ENSG00000281917 | -
HMR_5411 | H+ [cytosol] + L-lactate [cytosol] -> H+ [mitochondria] + L-lactate [mitochondria] | several | - | SLC16A1 or ENSG00000281917 | -
HMR_5411_REV: (reversible) | H+ [mitochondria] + L-lactate [mitochondria] -> H+ [cytosol] + L-lactate [cytosol] | several | - | SLC16A1 or ENSG00000281917 | -
HMR_3007 | H+ [cytosol] + L-lactate [cytosol] -> H+ [peroxisome] + L-lactate [peroxisome] | several | - | SLC16A1 or ENSG00000281917 | -
HMR_3007_REV: (reversible) | H+ [peroxisome] + L-lactate [peroxisome] -> H+ [cytosol] + L-lactate [cytosol] | several | - | SLC16A1 or ENSG00000281917 | -
L_LACtcm: Transport of L-Lactate via Diffusion, Mitochondrial | L-lactate [cytosol] -> L-lactate [mitochondria] | several | 2.3.1.21 | AQP9 | -
HMR_6017_REV: (reversible) | propanoate [extracellular] + pyruvate [cytosol] -> propanoate [cytosol] + pyruvate [extracellular] | several | - | SLC16A8 or SLC16A6 or SLC16A7 or SLC16A3 or SLC16A1 or SLC16A4 or SLC16A5 or ENSG00000281917 | -
HMR_6017 | propanoate [cytosol] + pyruvate [extracellular] -> propanoate [extracellular] + pyruvate [cytosol] | several | - | SLC16A8 or SLC16A6 or SLC16A7 or SLC16A3 or SLC16A1 or SLC16A4 or SLC16A5 or ENSG00000281917 | -
HMR_6044_REV: (reversible) | propanoate [extracellular] + retinoate [cytosol] -> propanoate [cytosol] + retinoate [extracellular] | several | - | SLC16A8 or SLC16A6 or SLC16A7 or SLC16A3 or SLC16A1 or SLC16A4 or SLC16A5 or ENSG00000281917 | -
HMR_6043_REV: (reversible) | butyrate [extracellular] + propanoate [cytosol] -> butyrate [cytosol] + propanoate [extracellular] | several | - | SLC16A8 or SLC16A6 or SLC16A7 or SLC16A3 or SLC16A1 or SLC16A4 or SLC16A5 or ENSG00000281917 | -
HMR_6046_REV: (reversible) | acetoacetate [extracellular] + butyrate [cytosol] -> acetoacetate [cytosol] + butyrate [extracellular] | several | - | SLC16A8 or SLC16A6 or SLC16A7 or SLC16A3 or SLC16A1 or SLC16A4 or SLC16A5 or ENSG00000281917 | -
HMR_6051_REV: (reversible) | butyrate [extracellular] + retinoate [cytosol] -> butyrate [cytosol] + retinoate [extracellular] | several | - | SLC16A8 or SLC16A6 or SLC16A7 or SLC16A3 or SLC16A1 or SLC16A4 or SLC16A5 or ENSG00000281917 | -
HMR_6048_REV: (reversible) | butyrate [cytosol] + L-lactate [extracellular] -> butyrate [extracellular] + L-lactate [cytosol] | several | - | SLC16A8 or SLC16A6 or SLC16A7 or SLC16A3 or SLC16A1 or SLC16A4 or SLC16A5 or ENSG00000281917 | -
arm_HMR_0155: (arm) | butyrate -> pmet_HMR_0155 | extracellular | - | SLC27A6 or FABP3 or SLC27A1 or CD36 or SLC27A3 or FABP2 or FABP1 or FABP7 or FABP5 or SLC27A4 or FABP6 or FABP4 or FABP12 or FABP9 or ENSG00000263163 | -
HMR_0155No1: (No1) | pmet_HMR_0155 [extracellular] + 6.342e-06 prot_Q9Y2P4 [extracellular] -> butyrate [cytosol] | several | - | SLC27A6 | -
BUTt2r_REV: Butyrate Transport via Proton Symport, Reversible (reversible) | butyrate [cytosol] + H+ [cytosol] -> butyrate [extracellular] + H+ [extracellular] | several | - | SLC16A1 or ENSG00000281917 | -
arm_HMR_0155_REV: (reversible) (arm) | butyrate -> pmet_HMR_0155_REV | cytosol | - | SLC27A6 or FABP3 or SLC27A1 or CD36 or SLC27A3 or FABP2 or FABP1 or FABP7 or FABP5 or SLC27A4 or FABP6 or FABP4 or FABP12 or FABP9 or ENSG00000263163 | -
HMR_0155_REVNo1: (reversible) (No1) | 6.342e-06 prot_Q9Y2P4 [extracellular] + pmet_HMR_0155_REV [cytosol] -> butyrate [extracellular] | several | - | SLC27A6 | -
HMR_0155_REVNo2: (reversible) (No2) | 6.342e-06 prot_P05413 [extracellular] + pmet_HMR_0155_REV [cytosol] -> butyrate [extracellular] | several | - | FABP3 | -
HMR_0155_REVNo3: (reversible) (No3) | 6.342e-06 prot_Q6PCB7 [extracellular] + pmet_HMR_0155_REV [cytosol] -> butyrate [extracellular] | several | - | SLC27A1 | -
HMR_0155_REVNo4: (reversible) (No4) | 6.342e-06 prot_P16671 [extracellular] + pmet_HMR_0155_REV [cytosol] -> butyrate [extracellular] | several | - | CD36 | -
HMR_0155_REVNo5: (reversible) (No5) | 6.342e-06 prot_Q5K4L6 [extracellular] + pmet_HMR_0155_REV [cytosol] -> butyrate [extracellular] | several | - | SLC27A3 | -
HMR_0155_REVNo6: (reversible) (No6) | 6.342e-06 prot_P12104 [extracellular] + pmet_HMR_0155_REV [cytosol] -> butyrate [extracellular] | several | - | FABP2 | -
HMR_0155_REVNo7: (reversible) (No7) | 6.342e-06 prot_P07148 [extracellular] + pmet_HMR_0155_REV [cytosol] -> butyrate [extracellular] | several | - | FABP1 | -
HMR_0155_REVNo8: (reversible) (No8) | 6.342e-06 prot_O15540 [extracellular] + pmet_HMR_0155_REV [cytosol] -> butyrate [extracellular] | several | - | FABP7 | -
HMR_0155_REVNo9: (reversible) (No9) | 6.342e-06 prot_Q01469 [extracellular] + pmet_HMR_0155_REV [cytosol] -> butyrate [extracellular] | several | - | FABP5 | -
HMR_0155_REVNo10: (reversible) (No10) | 6.342e-06 prot_Q6P1M0 [extracellular] + pmet_HMR_0155_REV [cytosol] -> butyrate [extracellular] | several | - | SLC27A4 | -
HMR_0155_REVNo11: (reversible) (No11) | 6.342e-06 prot_P51161 [extracellular] + pmet_HMR_0155_REV [cytosol] -> butyrate [extracellular] | several | - | FABP6 | -
HMR_0155_REVNo12: (reversible) (No12) | 6.342e-06 prot_P15090 [extracellular] + pmet_HMR_0155_REV [cytosol] -> butyrate [extracellular] | several | - | FABP4 | -
HMR_0155_REVNo13: (reversible) (No13) | 6.342e-06 prot_A6NFH5 [extracellular] + pmet_HMR_0155_REV [cytosol] -> butyrate [extracellular] | several | - | FABP12 | -
HMR_0155_REVNo14: (reversible) (No14) | 6.342e-06 prot_Q0Z7S8 [extracellular] + pmet_HMR_0155_REV [cytosol] -> butyrate [extracellular] | several | - | FABP9 | -
HMR_0155No2: (No2) | pmet_HMR_0155 [extracellular] + 6.342e-06 prot_P05413 [extracellular] -> butyrate [cytosol] | several | - | FABP3 | -
HMR_0155No3: (No3) | 6.342e-06 prot_Q6PCB7 [extracellular] + pmet_HMR_0155 [extracellular] -> butyrate [cytosol] | several | - | SLC27A1 | -
HMR_0155No4: (No4) | 6.342e-06 prot_P16671 [extracellular] + pmet_HMR_0155 [extracellular] -> butyrate [cytosol] | several | - | CD36 | -
HMR_0155No5: (No5) | 6.342e-06 prot_Q5K4L6 [extracellular] + pmet_HMR_0155 [extracellular] -> butyrate [cytosol] | several | - | SLC27A3 | -
HMR_0155No6: (No6) | pmet_HMR_0155 [extracellular] + 6.342e-06 prot_P12104 [extracellular] -> butyrate [cytosol] | several | - | FABP2 | -
HMR_0155No7: (No7) | 6.342e-06 prot_P07148 [extracellular] + pmet_HMR_0155 [extracellular] -> butyrate [cytosol] | several | - | FABP1 | -
HMR_0155No8: (No8) | pmet_HMR_0155 [extracellular] + 6.342e-06 prot_O15540 [extracellular] -> butyrate [cytosol] | several | - | FABP7 | -
HMR_0155No9: (No9) | pmet_HMR_0155 [extracellular] + 6.342e-06 prot_Q01469 [extracellular] -> butyrate [cytosol] | several | - | FABP5 | -
HMR_0155No10: (No10) | 6.342e-06 prot_Q6P1M0 [extracellular] + pmet_HMR_0155 [extracellular] -> butyrate [cytosol] | several | - | SLC27A4 | -
HMR_0155No11: (No11) | pmet_HMR_0155 [extracellular] + 6.342e-06 prot_P51161 [extracellular] -> butyrate [cytosol] | several | - | FABP6 | -
HMR_0155No12: (No12) | pmet_HMR_0155 [extracellular] + 6.342e-06 prot_P15090 [extracellular] -> butyrate [cytosol] | several | - | FABP4 | -
HMR_0155No13: (No13) | pmet_HMR_0155 [extracellular] + 6.342e-06 prot_A6NFH5 [extracellular] -> butyrate [cytosol] | several | - | FABP12 | -
HMR_0155No14: (No14) | pmet_HMR_0155 [extracellular] + 6.342e-06 prot_Q0Z7S8 [extracellular] -> butyrate [cytosol] | several | - | FABP9 | -
HMR_6020_REV: (reversible) | pyruvate [extracellular] + retinoate [cytosol] -> pyruvate [cytosol] + retinoate [extracellular] | several | - | SLC16A8 or SLC16A6 or SLC16A7 or SLC16A3 or SLC16A1 or SLC16A4 or SLC16A5 or ENSG00000281917 | -
HMR_6049_REV: (reversible) | L-lactate [extracellular] + retinoate [cytosol] -> L-lactate [cytosol] + retinoate [extracellular] | several | - | SLC16A8 or SLC16A6 or SLC16A7 or SLC16A3 or SLC16A1 or SLC16A4 or SLC16A5 or ENSG00000281917 | -
HMR_9590 | 2 H+ [extracellular] + sulfate [extracellular] -> 2 H+ [cytosol] + sulfate [cytosol] | several | - | SLC26A1 or SLC26A2 | -
HMR_6532 | 2 chloride [extracellular] + HCO3- [cytosol] -> 2 chloride [cytosol] + HCO3- [extracellular] | several | - | SLC4A8 or SLC4A10 or SLC26A6 | -
HMR_6533 | 2 chloride [extracellular] + hydroxide [cytosol] -> 2 chloride [cytosol] + hydroxide [extracellular] | several | - | SLC26A6 | -
HMR_7682 | 5-formyl-THF [cytosol] + hydroxide [extracellular] -> 5-formyl-THF [extracellular] + hydroxide [cytosol] | several | - | SLC19A1 | -
5FTHFt2: 5-Formyltetrahydrofolate Transport via Anion Exchange | 5-formyl-THF [extracellular] + H2O [cytosol] -> 5-formyl-THF [cytosol] + H2O [extracellular] | several | - | SLC19A1 | -
5FTHFt2_REV: 5-Formyltetrahydrofolate Transport via Anion Exchange (reversible) | 5-formyl-THF [cytosol] + H2O [extracellular] -> 5-formyl-THF [extracellular] + H2O [cytosol] | several | - | SLC19A1 | -
HMR_7682_REV: (reversible) | 5-formyl-THF [extracellular] + hydroxide [cytosol] -> 5-formyl-THF [cytosol] + hydroxide [extracellular] | several | - | SLC19A1 | -
HMR_7683 | 5-methyl-THF [cytosol] + hydroxide [extracellular] -> 5-methyl-THF [extracellular] + hydroxide [cytosol] | several | - | SLC19A1 | -
5MTHFt2: 5-Methyltetrahydrofolate Transport via Anion Exchange | 5-methyl-THF [extracellular] + H2O [cytosol] -> 5-methyl-THF [cytosol] + H2O [extracellular] | several | - | SLC19A1 | -
5MTHFt2_REV: 5-Methyltetrahydrofolate Transport via Anion Exchange (reversible) | 5-methyl-THF [cytosol] + H2O [extracellular] -> 5-methyl-THF [extracellular] + H2O [cytosol] | several | - | SLC19A1 | -
HMR_7683_REV: (reversible) | 5-methyl-THF [extracellular] + hydroxide [cytosol] -> 5-methyl-THF [cytosol] + hydroxide [extracellular] | several | - | SLC19A1 | -
HMR_7685 | hydroxide [extracellular] + THF [cytosol] -> hydroxide [cytosol] + THF [extracellular] | several | - | SLC19A1 | -
HMR_7686 | hydroxide [cytosol] + thiamin-P [extracellular] -> hydroxide [extracellular] + thiamin-P [cytosol] | several | - | SLC19A1 | -
HMR_7687 | 3 hydroxide [extracellular] + thiamin-PPP [cytosol] -> 3 hydroxide [cytosol] + thiamin-PPP [extracellular] | several | - | SLC19A1 | -
APRGSTRNt1e: Hydroxyprogesterone Transport, Antiport | 20alpha-hydroxy-4-pregnen-3-one [extracellular] + hydroxide [cytosol] -> 20alpha-hydroxy-4-pregnen-3-one [cytosol] + hydroxide [extracellular] | several | - | SLC19A1 | -
APRGSTRNt1e_REV: Hydroxyprogesterone Transport, Antiport (reversible) | 20alpha-hydroxy-4-pregnen-3-one [cytosol] + hydroxide [extracellular] -> 20alpha-hydroxy-4-pregnen-3-one [extracellular] + hydroxide [cytosol] | several | - | SLC19A1 | -
MLTHFte2: Transport by Rfc into Extracellular Space | hydroxide [cytosol] + 5,10-methylene-THF [extracellular] -> 5,10-methylene-THF [cytosol] + hydroxide [extracellular] | several | - | SLC19A1 | -
HMR_3950 | 5,10-methylene-THF [cytosol] -> 5,10-methylene-THF [mitochondria] | several | - | - | -
HMR_3950_REV: (reversible) | 5,10-methylene-THF [mitochondria] -> 5,10-methylene-THF [cytosol] | several | - | - | -
MLTHFte2_REV: Transport by Rfc into Extracellular Space (reversible) | 5,10-methylene-THF [cytosol] + hydroxide [extracellular] -> hydroxide [cytosol] + 5,10-methylene-THF [extracellular] | several | - | SLC19A1 | -
MLTHFte: Transport by Pcet into Extracellular Space | H+ [extracellular] + 5,10-methylene-THF [extracellular] -> 5,10-methylene-THF [cytosol] + H+ [cytosol] | several | - | SLC46A1 | -
arm_MLTHFte1: Transport by ABCa11 into Extracellular Space (arm) | 5,10-methylene-THF + ATP + H2O -> pmet_MLTHFte1 | cytosol | - | ABCB4 or ABCC2 or ABCC1 or ABCC5 or ABCG2 or ABCC11 or ABCC4 or ENSG00000278183 | -
MLTHFte1No1: Transport by ABCa11 into Extracellular Space (No1) | 9.4162e-05 prot_P21439 [extracellular] + pmet_MLTHFte1 [cytosol] -> ADP [cytosol] + H+ [cytosol] + Pi [cytosol] + 5,10-methylene-THF [extracellular] | several | - | ABCB4 | -
MLTHFte3: Transport by Folr into Extracellular Space | 5,10-methylene-THF [extracellular] -> 5,10-methylene-THF [cytosol] | several | 3.6.3.44 | FOLR1 or FOLR3 or FOLR2 | -
MLTHFte1No2: Transport by ABCa11 into Extracellular Space (No2) | 9.4162e-05 prot_Q92887 [extracellular] + pmet_MLTHFte1 [cytosol] -> ADP [cytosol] + H+ [cytosol] + Pi [cytosol] + 5,10-methylene-THF [extracellular] | several | - | ABCC2 | -
MLTHFte1No3: Transport by ABCa11 into Extracellular Space (No3) | 9.4162e-05 prot_P33527 [extracellular] + pmet_MLTHFte1 [cytosol] -> ADP [cytosol] + H+ [cytosol] + Pi [cytosol] + 5,10-methylene-THF [extracellular] | several | - | ABCC1 | -
MLTHFte1No4: Transport by ABCa11 into Extracellular Space (No4) | 9.4162e-05 prot_O15440 [extracellular] + pmet_MLTHFte1 [cytosol] -> ADP [cytosol] + H+ [cytosol] + Pi [cytosol] + 5,10-methylene-THF [extracellular] | several | - | ABCC5 | -
MLTHFte1No5: Transport by ABCa11 into Extracellular Space (No5) | 9.4162e-05 prot_Q9UNQ0 [extracellular] + pmet_MLTHFte1 [cytosol] -> ADP [cytosol] + H+ [cytosol] + Pi [cytosol] + 5,10-methylene-THF [extracellular] | several | - | ABCG2 | -
MLTHFte1No6: Transport by ABCa11 into Extracellular Space (No6) | 9.4162e-05 prot_Q96J66 [extracellular] + pmet_MLTHFte1 [cytosol] -> ADP [cytosol] + H+ [cytosol] + Pi [cytosol] + 5,10-methylene-THF [extracellular] | several | - | ABCC11 | -
MLTHFte1No7: Transport by ABCa11 into Extracellular Space (No7) | 9.4162e-05 prot_O15439 [extracellular] + pmet_MLTHFte1 [cytosol] -> ADP [cytosol] + H+ [cytosol] + Pi [cytosol] + 5,10-methylene-THF [extracellular] | several | - | ABCC4 | -
HMR_7684_REV: (reversible) | folate [extracellular] + hydroxide [cytosol] -> folate [cytosol] + hydroxide [extracellular] | several | - | SLC19A1 | -
T4HCINNMte: Transport of Trans-4-Coumarate, Extracellular | 4-coumarate [cytosol] + hydroxide [extracellular] -> hydroxide [cytosol] + 4-coumarate [extracellular] | several | - | SLC22A11 | -
T4HCINNMte_REV: Transport of Trans-4-Coumarate, Extracellular (reversible) | hydroxide [cytosol] + 4-coumarate [extracellular] -> 4-coumarate [cytosol] + hydroxide [extracellular] | several | - | SLC22A11 | -
HMR_7686_REV: (reversible) | hydroxide [extracellular] + thiamin-P [cytosol] -> hydroxide [cytosol] + thiamin-P [extracellular] | several | - | SLC19A1 | -
HMR_7685_REV: (reversible) | hydroxide [cytosol] + THF [extracellular] -> hydroxide [extracellular] + THF [cytosol] | several | - | SLC19A1 | -
THFt2_REV: Tetrahydrofolate Transport via Anion Antiport (reversible) | H2O [extracellular] + THF [cytosol] -> H2O [cytosol] + THF [extracellular] | several | - | SLC19A1 | -
THFt2: Tetrahydrofolate Transport via Anion Antiport | H2O [cytosol] + THF [extracellular] -> H2O [extracellular] + THF [cytosol] | several | - | SLC19A1 | -
THMMPt4: Thiamine Monophosphate Transport in via Anion Antiport | H2O [cytosol] + thiamin-P [extracellular] -> H2O [extracellular] + thiamin-P [cytosol] | several | - | SLC19A1 | -
THMMPt4_REV: Thiamine Monophosphate Transport in via Anion Antiport (reversible) | H2O [extracellular] + thiamin-P [cytosol] -> H2O [cytosol] + thiamin-P [extracellular] | several | - | SLC19A1 | -
HMR_6534 | chloride [extracellular] + 2 HCO3- [cytosol] -> chloride [cytosol] + 2 HCO3- [extracellular] | several | - | SLC26A8 or SLC26A7 or SLC26A2 or SLC26A9 | -
HMR_9601 | beta-alanine [extracellular] + chloride [extracellular] + 2 Na+ [extracellular] -> beta-alanine [cytosol] + chloride [cytosol] + 2 Na+ [cytosol] | several | - | SLC6A6 or SLC6A9 or SLC6A14 | -
HMR_9602: HMR 9602 | beta-alanine [extracellular] + 2 chloride [extracellular] + 3 Na+ [extracellular] -> beta-alanine [cytosol] + 2 chloride [cytosol] + 3 Na+ [cytosol] | several | - | SLC6A12 | -
CLOHtex2: Chloride Transport via Hydroxide Antiport (2:1) | 2 chloride [extracellular] + H2O [cytosol] -> 2 chloride [cytosol] + H2O [extracellular] | several | 2.7.3.2 | SLC26A6 | -
r1540: Neurotransmitter:Sodium Symporter (Nss) Tcdb:2.A.22.3.3 | chloride [extracellular] + Na+ [extracellular] + taurine [extracellular] -> chloride [cytosol] + Na+ [cytosol] + taurine [cytosol] | several | 2.3.1.86 | SLC6A6 | -
BETBGTtc: Betaine Transport by Bgt | betaine [extracellular] + chloride [extracellular] + Na+ [extracellular] -> betaine [cytosol] + chloride [cytosol] + Na+ [cytosol] | several | - | SLC6A12 | -
HMR_7651 | estradiol-17beta 3-glucuronide [extracellular] + HCO3- [cytosol] -> estradiol-17beta 3-glucuronide [cytosol] + HCO3- [extracellular] | several | - | SLCO1A2 or SLCO4A1 or SLCO1B3 or SLCO1B1 or SLCO1C1 | -
HMR_7650 | ATP [cytosol] + estradiol-17beta 3-glucuronide [cytosol] + H2O [cytosol] -> ADP [cytosol] + estradiol-17beta 3-glucuronide [extracellular] + Pi [cytosol] | several | - | ABCC4 | -